# Cardiolipin Biosynthesis CL(16:1(9Z)/15:0cycw5/14:0/16:1(9Z)) (SMP0676263)

Organism: Escherichia coli O157:H7
Category: Metabolite Pathway / Metabolic
Propagated by homology from SMP0641455

## Description
Phospholipids are membrane components in E. coli. The major phospholipids of E. coli are phosphatidylethanolamine, phosphatidylglycerol, and cardiolipin. All phospholipids contain sn-glycerol-3-phosphate esterified with fatty acids at the sn-1 and sn-2 positions. The reaction starts from a glycerone phosphate (dihydroxyacetone phosphate) produced in glycolysis. The glycerone phosphate is transformed into an sn-glycerol 3-phosphate (glycerol 3 phosphate) by NADPH-driven glycerol-3-phosphate dehydrogenase. sn-Glycerol 3-phosphate is transformed to a 1-acyl-sn-glycerol 3-phosphate (lysophosphatidic acid). This can be achieved by an sn-glycerol-3-phosphate acyltransferase that interacts either with a long-chain acyl-CoA or with an acyl-[acp]. The 1-acyl-sn-glycerol 3-phosphate is transformed into a 1,2-diacyl-sn-glycerol 3-phosphate (phosphatidic acid) through a 1-acylglycerol-3-phosphate O-acyltransferase. This compound is then converted into a CPD-diacylglycerol through a CTP phosphatidate cytididyltransferase. CPD-diacylglycerol can be transformed either into an L-1-phosphatidylserine or an L-1-phosphatidylglycerol-phosphate through a phosphatidylserine synthase or a phosphatidylglycerophosphate synthase, respectively. The L-1-phosphatidylserine transforms into L-1-phosphatidylethanolamine through a phosphatidylserine decarboxylase. On the other hand, L-1-phosphatidylglycerol-phosphate gets transformed into an L-1-phosphatidyl-glycerol through a phosphatidylglycerophosphatase. These 2 products combine to produce a cardiolipin and an ethanolamine. The L-1 phosphatidyl-glycerol can also interact with cardiolipin synthase resulting in a glycerol and a cardiolipin.

## References
PMID 8041620, PMID 9278503, PMID 16738553, PMID 10074094, PMID 6251087, PMID 6997313, PMID 1557036, PMID 2995358, PMID 2002065, PMID 9205837, PMID 3042771, PMID 7610040, PMID 2846511, PMID 8940025, PMID 9097039, PMID 2846510, PMID 8905232